Cardiolipin Biosynthesis CL(a-15:0/17:0/17:0/i-24:0) (SMP0224430)

Organism: Homo sapiens
Category: Metabolite Pathway / Metabolic

Summary:
Cardiolipin (CL) is an important component of the inner mitochondrial membrane where it constitutes about 20% of the total lipid composition. It is essential for the optimal function of numerous enzymes that are involved in mitochondrial energy metabolism (Wikipedia). Cardiolipin biosynthesis occurs mainly in the mitochondria, but there also exists an alternative synthesis route for CDP-diacylglycerol that takes place in the endoplasmic reticulum. This second route may supplement this pathway. All membrane-localized enzymes are coloured dark green in the image. First, dihydroxyacetone phosphate (or glycerone phosphate) from glycolysis is used by the cytosolic enzyme glycerol-3-phosphate dehydrogenase [NAD(+)] to synthesize sn-glycerol 3-phosphate. Second, the mitochondrial outer membrane enzyme glycerol-3-phosphate acyltransferase esterifies an acyl-group to the sn-1 position of sn-glycerol 3-phosphate to form 1-acyl-sn-glycerol 3-phosphate (lysophosphatidic acid or LPA). Third, the enzyme 1-acyl-sn-glycerol-3-phosphate acyltransferase converts LPA into phosphatidic acid (PA or 1,2-diacyl-sn-glycerol 3-phosphate) by esterifying an acyl-group to the sn-2 position of the glycerol backbone. PA is then transferred to the inner mitochondrial membrane to continue cardiolipin synthesis. Fourth, magnesium-dependent phosphatidate cytidylyltransferase catalyzes the conversion of PA into CDP-diacylglycerol. Fifth, CDP-diacylglycerol--glycerol-3-phosphate 3-phosphatidyltransferase synthesizes phosphatidylglycerophosphate (PGP). Sixth, phosphatidylglycerophosphatase and protein-tyrosine phosphatase dephosphorylates PGP to form phosphatidylglycerol (PG). Last, cardiolipin synthase catalyzes the synthesis of cardiolipin by transferring a phosphatidyl group from a second CDP-diacylglycerol to PG. It requires a divalent metal cation cofactor.

References:
PMID 16678169, PMID 21173190, PMID 22409430, PMID 16460752, PMID 24549054, PMID 7772607, PMID 14702039, PMID 17974005